One subsystem of Lactobacillus plantarum strain Nizo2802 (Tjmoutinho/Lactobacillus), a genome-scale metabolic model of Lactiplantibacillus plantarum: 10 reactions and 13 genes.
The model file names no subsystems; reactions are grouped by the subsystem or pathway that their identifiers have in BiGG, VMH, KEGG or MetaCyc, so a group may be only a fragment of its pathway.

- NAD + Xylitol ⇌ NADH + H+ + D-Lyxulose in the cytosol. Xylitol:NAD+ 2-oxidoreductase (D-xylulose-forming) (EC 1.1.1.9), encoded by 1590_._214_._peg_._1251.
- Xylose ⇌ D-Lyxulose in the cytosol. D-xylose aldose-ketose-isomerase (EC 5.3.1.5), encoded by 1590_._214_._peg_._2630.
- ATP + D-Ribulose ⇌ ADP + H+ + D-Ribulose5-phosphate in the cytosol. ATP:D-ribulose 5-phosphotransferase (EC 2.7.1.16, 2.7.1.47), encoded by 1590_._214_._peg_._1920.
- UTP + Glucose-1-phosphate ⇌ PPi + UDP-glucose in the cytosol. UTP:alpha-D-glucose-1-phosphate uridylyltransferase (EC 2.7.7.9), encoded by 1590_._214_._peg_._2192.
- H2O + Digalacturonate ⇌ 2 D-Galacturonate in the cytosol. rxn05122 (EC 3.2.1.67), encoded by 1590_._214_._peg_._1778.
- NAD + 2-keto-3-deoxygluconate ⇌ NADH + H+ + 2,5-Diketo-3-deoxy-D-gluconate in the cytosol. 2-Dehydro-3-deoxy-D-gluconate:NAD+ 5-oxidoreductase (EC 1.1.1.125, 1.1.1.127), encoded by 1590_._214_._peg_._1624 or 1590_._214_._peg_._1624.
- L-ribulose-5-phosphate ⇌ L-Xylulose 5-phosphate in the cytosol. L-ribulose-5-phosphate 3-epimerase (EC 5.-.-.-, 5.1.3.1, 5.1.3.22), encoded by 1590_._214_._peg_._1612 or 1590_._214_._peg_._2129.
- NADP + L-Lyxitol ⇌ NADPH + H+ + L-Arabinose in the cytosol. L-Arabitol:NADP+ 1-oxidoreductase (EC 1.1.1.21), encoded by 1590_._214_._peg_._1942 or 1590_._214_._peg_._581.
- L-Arabinose ⇌ L-Ribulose in the cytosol. L-Arabinose aldose-ketose-isomerase (EC 5.3.1.4), encoded by 1590_._214_._peg_._2465.
- L-Xylulose 1-phosphate ⇌ Glycerone-phosphate + Glycolaldehyde in the cytosol. L-xylulose 1-phosphate glycolaldehyde-lyase (glycerone-phosphate-forming) (EC 4.1.2.19), encoded by 1590_._214_._peg_._2672 or 1590_._214_._peg_._3283.

Genes: 1590_._214_._peg_._1251, 1590_._214_._peg_._1920, 1590_._214_._peg_._2465, 1590_._214_._peg_._2630, 1590_._214_._peg_._2192, 1590_._214_._peg_._1778, 1590_._214_._peg_._1624, 1590_._214_._peg_._1612, 1590_._214_._peg_._2129, 1590_._214_._peg_._1942, 1590_._214_._peg_._581, 1590_._214_._peg_._2672, 1590_._214_._peg_._3283

Subsystem: Pentose and glucuronate interconversions